AGORA2 Klebsiella pneumoniae UHKPC32: CoA synthesis
Organism: Klebsiella pneumoniae UHKPC32
13 reactions and 12 genes.
Reactions are grouped by the subsystem they have in other AGORA2 strains.

1. ATP:Pantothenate 4-Phosphotransferase, EC 2.7.1.33
   ATP + pantetheine ⇌ ADP + H+ + Pantetheine 4-phosphate  (cytoplasm)
   Genes: 1284822.3.3478_7.peg

2. Phosphopantetheine Adenylyltransferase (Ec 2.7.7.3)
   ATP + H+ + Pantetheine 4-phosphate → Dephospho-CoA + Diphosphate  (cytoplasm)
   Genes: 1284822.3.2460_15.peg

3. Dephospho Coenzyme A Kinase, EC 2.7.1.24
   ATP + Dephospho-CoA → ADP + CoA + H+  (cytoplasm)
   Genes: 1284822.3.117_12.peg

4. 2 dehydropantoate formaldehyde lyase 3 methyl 2 oxobutanoate forming
   2-Dehydropantoate ⇌ 3-methyl-2-oxobutanoate + formaldehyde  (cytoplasm)
   Genes: HK48_RS06020

5. 3-methyl-2-oxobutanoate hydroxymethyltransferase, EC 2.1.2.11
   3-methyl-2-oxobutanoate + H2O + 5,10-Methylenetetrahydrofolate → 2-Dehydropantoate + 5,6,7,8-Tetrahydrofolate  (cytoplasm)
   Genes: 1284822.3.4916.peg

6. 2-dehydropantoate 2-reductase, EC 1.1.1.169
   2-Dehydropantoate + H+ + NADPH → NADP+ + (R)-Pantoate  (cytoplasm)
   Genes: 1284822.3.3022.peg or 1284822.3.4473.peg

7. pantothenate synthase, EC 6.3.2.1
   beta-alanine + ATP + (R)-Pantoate → AMP + H+ + (R)-Pantothenate + Diphosphate  (cytoplasm)
   Genes: 1284822.3.4917.peg

8. Pantothenate Kinase, EC 2.7.1.33
   ATP + (R)-Pantothenate → D-4-Phosphopantothenate + ADP + H+  (cytoplasm)
   Genes: 1284822.3.3478_7.peg

9. Phosphopantothenate-Cysteine Ligase, EC 6.3.2.-, 6.3.2.5
   D-4-Phosphopantothenate + ATP + L-cysteine → N-((R)-4-Phosphopantothenoyl)-L-cysteine + AMP + H+ + Diphosphate  (cytoplasm)
   Genes: HK48_RS14785

10. Phosphopantothenoylcysteine Decarboxylase, EC 4.1.1.36
   N-((R)-4-Phosphopantothenoyl)-L-cysteine + H+ → CO2 + Pantetheine 4-phosphate  (cytoplasm)
   Genes: 1284822.3.2465.peg

11. (R)-4-Phosphopantothenate:L-Cysteine Ligase Ec:6.3.2.5
   D-4-Phosphopantothenate + CTP + L-cysteine → N-((R)-4-Phosphopantothenoyl)-L-cysteine + CMP + H+ + Diphosphate  (cytoplasm)
   Genes: 1284822.3.2465.peg

12. acyl-carrier protein synthase, EC 2.7.8.7
   apoprotein + CoA → acyl carrier protein + H+ + adenosine 3,5-bismonophosphate(4-)  (cytoplasm)
   Genes: HK48_RS22020

13. [acyl-carrier-protein] phosphodiesterase, EC 3.1.4.14
   acyl carrier protein + H2O → apoprotein + H+ + Pantetheine 4-phosphate  (cytoplasm)
   Genes: HK48_RS11975